# De Novo Triacylglycerol Biosynthesis TG(20:4(5Z,8Z,11Z,14Z)/14:1(9Z)/20:4(5Z,8Z,11Z,14Z)) (SMP0024787, PW025662)

Organism: Homo sapiens
Category: Metabolic

## Reactions and transport
1. NADH + Dihydroxyacetone phosphate + Hydrogen Ion => NAD + Glycerol 3-phosphate; enzyme: Glycerol-3-phosphate dehydrogenase [NAD(+)], cytoplasmic (GPD1)
2. Arachidonyl-CoA + Glycerol 3-phosphate => Coenzyme A + LPA(20:4(5Z,8Z,11Z,14Z)/0:0); enzyme: Glycerol-3-phosphate acyltransferase 1, mitochondrial (GPAM)
3. LPA(20:4(5Z,8Z,11Z,14Z)/0:0) + Myristoleoyl-CoA => Coenzyme A + PA(20:4(5Z,8Z,11Z,14Z)/14:1(9Z)); enzyme: 1-acyl-sn-glycerol-3-phosphate acyltransferase alpha (AGPAT1)
4. Water + PA(20:4(5Z,8Z,11Z,14Z)/14:1(9Z)) => DG(20:4(5Z,8Z,11Z,14Z)/14:1(9Z)/0:0) + Phosphate; enzyme: Phosphatidate phosphatase LPIN1 (LPIN1)
5. DG(20:4(5Z,8Z,11Z,14Z)/14:1(9Z)/0:0) + Arachidonyl-CoA => TG(20:4(5Z,8Z,11Z,14Z)/14:1(9Z)/20:4(5Z,8Z,11Z,14Z)) + Coenzyme A; enzyme: Diacylglycerol O-acyltransferase 1 (DGAT1)

## Linked pathways
Glycolysis via Dihydroxyacetone phosphate

## Proteins
Glycerol-3-phosphate acyltransferase 1, mitochondrial (GPAM, Q9HCL2); Glycerol-3-phosphate dehydrogenase [NAD(+)], cytoplasmic (GPD1, P21695); 1-acyl-sn-glycerol-3-phosphate acyltransferase alpha (AGPAT1, Q99943); Diacylglycerol O-acyltransferase 1 (DGAT1, O75907); Phosphatidate phosphatase LPIN1 (LPIN1, Q14693)

## Metabolites
Arachidonyl-CoA; Coenzyme A; DG(20:4(5Z,8Z,11Z,14Z)/14:1(9Z)/0:0); Dihydroxyacetone phosphate; Glycerol 3-phosphate; Hydrogen Ion; LPA(20:4(5Z,8Z,11Z,14Z)/0:0); Myristoleoyl-CoA; NAD; NADH; PA(20:4(5Z,8Z,11Z,14Z)/14:1(9Z)); Phosphate; TG(20:4(5Z,8Z,11Z,14Z)/14:1(9Z)/20:4(5Z,8Z,11Z,14Z)); Water

## Description
A triglyceride (TG, triacylglycerol, TAG, or triacylglyceride) is an ester derived from glycerol and three fatty acids. Triglycerides are the main constituents of body fat in humans and other animals, as well as vegetable fat. They are also present in the blood to enable the bidirectional transference of adipose fat and blood glucose from the liver, and are a major component of human skin oils. (Wikipedia) De novo biosynthesis of triglycerides is also known as the phosphatidic acid pathway, and it is mainly associated with the liver and adipose tissue. All membrane-localized enzymes are coloured dark green in the image. First, dihydroxyacetone phosphate (or glycerone phosphate) from glycolysis is used by the cytosolic enzyme glycerol-3-phosphate dehydrogenase [NAD(+)] to synthesize sn-glycerol 3-phosphate. Second, the mitochondrial outer membrane enzyme glycerol-3-phosphate acyltransferase esterifies an acyl-group to the sn-1 position of sn-glycerol 3-phosphate to form 1-acyl-sn-glycerol 3-phosphate (lysophosphatidic acid or LPA). The next three steps are localized to the endoplasmic reticulum membrane. The enzyme 1-acyl-sn-glycerol-3-phosphate acyltransferase converts LPA into phosphatidic acid (1,2-diacyl-sn-glycerol 3-phosphate) by esterifying an acyl-group to the sn-2 position of the glycerol backbone. Next, magnesium-dependent phosphatidate phosphatase catalyzes the conversion of phosphatidic acid into diacylglycerol. Last, the enzyme diacylglycerol O-acyltransferase synthesizes triacylglycerol from diacylglycerol and a fatty acyl-CoA.

## References
PMID 18238778, PMID 21873652, PMID 16214399, PMID 8944226, PMID 24549054, PMID 7772607, PMID 14702039, PMID 17974005